Glycolysis / Gluconeogenesis in Chlamydia trachomatis
Subsystem of Chlamydia_trachomatis_D/UW-3/CX_SEED_model (yw595/SEED), a genome-scale metabolic model of Chlamydia trachomatis. It holds 3 reactions and 2 genes.
The model file names no subsystems; reactions are grouped by the subsystem or pathway that their identifiers have in BiGG, VMH, KEGG or MetaCyc, so a group may be only a fragment of its pathway.

1. Acetate:CoA ligase (AMP-forming) (rxn00175), EC 6.2.1.1
   ATP + CoA + Acetate + H+ ⇌ PPi + AMP + Acetyl-CoA  (cytosol)
   Genes: AUTOCOMPLETION

2. alpha-D-Glucose 1-phosphate 1,6-phosphomutase (rxn00704), EC 5.4.2.5
   Glucose-1-phosphate ⇌ D-glucose-6-phosphate  (cytosol)
   Genes: AUTOCOMPLETION

3. alpha-D-Glucose 6-phosphate ketol-isomerase (rxn01977), EC 5.1.3.15
   D-glucose-6-phosphate ⇌ beta-D-Glucose 6-phosphate  (cytosol)
   Genes: peg.385